Peptide metabolism in Helicobacter pylori R056a
Subsystem of AGORA2 Helicobacter pylori R056a, a genome-scale metabolic model of Helicobacter pylori R056a, version 2.01. It holds 18 reactions and 2 genes.
Reactions are grouped by the subsystem they have in other AGORA2 strains.

1. Hydrolysis of L-alanyl-L-aspartate (ALAASP1c), EC 3.4.11.23
   L-alanyl-L-aspartate + H2O <-> L-alanine + L-aspartate  (cytoplasm)
   Genes: OUS_RS10070 or OUS_RS07030
   MetaNetX MNXR63966

2. Hydrolysis of L-alanyl-L-glutamine (ALAGLN1c), EC 3.4.11.23
   L-alanyl-L-glutamine + H2O <-> L-alanine + L-glutamine  (cytoplasm)
   Genes: OUS_RS10070 or OUS_RS07030
   MetaNetX MNXR63967

3. Hydrolysis of L-alanyl-L-glutamate (ALAGLU1c), EC 3.4.11.23
   L-alanyl-L-glutamate + H2O <-> L-alanine + L-glutamate  (cytoplasm)
   Genes: OUS_RS10070 or OUS_RS07030
   MetaNetX MNXR46338

4. Hydrolysis of L-alanylglycine (ALAGLY1c), EC 3.4.11.23
   L-alanylglycine + H2O <-> L-alanine + Glycine  (cytoplasm)
   Genes: OUS_RS10070 or OUS_RS07030
   MetaNetX MNXR63968

5. Hydrolysis of L-alanyl-L-histidine (ALAHIS1c), EC 3.4.11.23
   L-alanyl-L-histidine + H2O <-> L-alanine + L-histidine  (cytoplasm)
   Genes: OUS_RS10070 or OUS_RS07030
   MetaNetX MNXR63969

6. Hydrolysis of L-alanyl-L-leucine (ALALEU1c), EC 3.4.11.23
   L-alanyl-L-leucine + H2O <-> L-alanine + L-leucine  (cytoplasm)
   Genes: OUS_RS10070 or OUS_RS07030
   MetaNetX MNXR14387

7. Hydrolysis of L-alanyl-L-threonine (ALATHR1c), EC 3.4.11.23
   L-alanyl-L-threonine + H2O <-> L-alanine + L-threonine  (cytoplasm)
   Genes: OUS_RS10070 or OUS_RS07030
   MetaNetX MNXR80879

8. Hydrolysis of L-methionyl-L-alanine (METALA1c), EC 3.4.11.23
   H2O + L-methionyl-L-alanine <-> L-alanine + L-methionine  (cytoplasm)
   Genes: OUS_RS10070 or OUS_RS07030
   MetaNetX MNXR80876

9. Hydrolysis of Glycyl-L-methionine (GLYMET1c), EC 3.4.11.23
   Glycyl-L-methionine + H2O <-> Glycine + L-methionine  (cytoplasm)
   Genes: OUS_RS10070 or OUS_RS07030
   MetaNetX MNXR63965

10. Hydrolysis of Glycyl-L-asparagine (GLYASN1c), EC 3.4.11.23
   Glycyl-L-asparagine + H2O <-> L-asparagine + Glycine  (cytoplasm)
   Genes: OUS_RS10070 or OUS_RS07030
   MetaNetX MNXR63971

11. Hydrolysis of Glycyl-L-aspartate (GLYASP1c), EC 3.4.11.23
   Glycyl-L-aspartate + H2O <-> L-aspartate + Glycine  (cytoplasm)
   Genes: OUS_RS10070 or OUS_RS07030
   MetaNetX MNXR63975

12. Hydrolysis of Glycyl-L-glutamine (GLYGLN1c), EC 3.4.11.23
   Glycyl-L-glutamine + H2O <-> L-glutamine + Glycine  (cytoplasm)
   Genes: OUS_RS10070 or OUS_RS07030
   MetaNetX MNXR63972

13. Hydrolysis of Glycyl-L-glutamate (GLYGLU1c), EC 3.4.11.23
   Glycyl-L-glutamate + H2O <-> L-glutamate + Glycine  (cytoplasm)
   Genes: OUS_RS10070 or OUS_RS07030
   MetaNetX MNXR63973

14. Hydrolysis of Glycylleucine (GLYLEUHYDROc), EC 3.4.11.2
   Glycylleucine + H2O <-> Glycine + L-leucine  (cytoplasm)
   Genes: OUS_RS10070 or OUS_RS07030
   MetaNetX MNXR100349

15. Hydrolysis of Glycylphenylalanine (GLYPHEHYc), EC 3.4.11.2
   Glycylphenylalanine + H2O <-> Glycine + L-phenylalanine  (cytoplasm)
   Genes: OUS_RS10070 or OUS_RS07030
   MetaNetX MNXR100357

16. Hydrolysis of Prolylglycine (GLYPROPRO1c), EC 3.4.13.18
   Glycylproline + H2O <-> Glycine + L-proline  (cytoplasm)
   Genes: OUS_RS10070 or OUS_RS07030
   MetaNetX MNXR100360

17. Hydrolysis of Glycyl-L-tyrosine (GLYTYR1c), EC 3.4.11.23
   Glycyl-L-tyrosine + H2O <-> Glycine + L-tyrosine  (cytoplasm)
   Genes: OUS_RS10070 or OUS_RS07030
   MetaNetX MNXR29607

18. Gly-Cys aminopeptidase (AMPTASEGC)
   Gly-Cys + H2O -> L-cysteine + Glycine  (cytoplasm)
   Genes: OUS_RS10070 or OUS_RS07030
   MetaNetX MNXR29604